One subsystem of 1720313.0 (lanl/friendlyNets), a genome-scale metabolic model of Bittarella massiliensis (ex Durand et al. 2017): 9 reactions and 6 genes.
The model file names no subsystems; reactions are grouped by the subsystem or pathway that their identifiers have in BiGG, VMH, KEGG or MetaCyc, so a group may be only a fragment of its pathway.

1. phosphoenolpyruvate:N-acetyl-D-mannosamine C-(1-carboxyvinyl)transferase (phosphate-hydrolysing, 2-carboxy-2-oxoethyl-forming), EC 2.5.1.56, 4.1.3.19
   N-Acetyl-D-mannosamine + H2O + Phosphoenolpyruvate → Neu5Ac + Phosphate  (cytosol)
   Genes: WP_021657889.1

2. chitobiose N-acetylglucosaminohydrolase, EC 3.2.1.52
   Chitobiose + H2O → 2 N-Acetyl-D-glucosamine  (cytosol)
   Genes: WP_161213482.1

3. Acetyl-CoA:D-glucosamine-1-phosphate N-acetyltransferase, EC 2.3.1.157
   D-Glucosamine1-phosphate + Acetyl-CoA → N-Acetyl-D-glucosamine1-phosphate + CoA + H+  (cytosol)
   Genes: WP_021658499.1 and WP_021658499.1

4. UTP:N-acetyl-alpha-D-glucosamine-1-phosphate uridylyltransferase, EC 2.7.7.23
   UTP + N-Acetyl-D-glucosamine1-phosphate → PPi + UDP-N-acetylglucosamine  (cytosol)
   Genes: WP_021658499.1 and WP_021658499.1

5. Phosphoenolpyruvate:UDP-N-acetyl-D-glucosamine 1-carboxyvinyl-transferase, EC 2.5.1.7
   UDP-N-acetylglucosamine + Phosphoenolpyruvate → UDP-N-acetylglucosamine enolpyruvate + Phosphate  (cytosol)
   Genes: WP_161222297.1 or WP_021661173.1

6. UDP-N-acetylmuramate:NADP+ oxidoreductase, EC 1.1.1.158, 1.3.1.98
   NADPH + H+ + UDP-N-acetylglucosamine enolpyruvate → NADP + UDP-MurNAc  (cytosol)

7. UDP-N-acetyl-D-glucosamine 4-epimerase, EC 5.1.3.2, 5.1.3.7
   UDP-N-acetylglucosamine → UDP-N-acetyl-D-galactosamine  (cytosol)

8. UDP-N-acetyl-D-glucosamine 2-epimerase, EC 5.1.3.14
   UDP-N-acetylglucosamine → UDP-N-acetyl-D-mannosamine  (cytosol)

9. D-Glucosamine 1-phosphate 1,6-phosphomutase, EC 5.4.2.10
   D-Glucosamine1-phosphate ⇌ D-Glucosamine phosphate  (cytosol)
   Genes: WP_021661281.1

Genes: WP_021657889.1, WP_161222297.1, WP_021661173.1, WP_161213482.1, WP_021658499.1, WP_021661281.1

Subsystem: Amino sugar and nucleotide sugar metabolism